Glutamate metabolism in an organism or community that the file does not name
Subsystem of 598 (SBRG/Pseudomonas_putida_GEMs), a genome-scale metabolic model of an organism or community that the file does not name. It holds 5 reactions and 8 genes.
The model file names no subsystems; reactions are grouped by the subsystem or pathway that their identifiers have in BiGG, VMH, KEGG or MetaCyc, so a group may be only a fragment of its pathway.

reaction | equation | compartment | EC | gene rule | PMID
GLUNpp: glutaminase | L-Glutamine + H2O → L-Glutamate + Ammonium | compartment p | 3.5.1.2 | PP_2453 | -
GLNS: glutamine synthetase | ATP + L-Glutamate + Ammonium → ADP + L-Glutamine + H+ + Phosphate | cytosol | 6.3.1.2 | PP_5046 | -
GLNTRAT: glutamyl tRNA Gln amidotransferase | ATP + L-Glutamine + L-Glutamyl-tRNA(Gln) + H2O → ADP + L-Glutaminyl-tRNA(Gln) + L-Glutamate + H+ + Phosphate | cytosol | 6.3.5.7 | PP_0930 and PP_0931 and PP_0932 | -
GLUDy: glutamate dehydrogenase NADP | L-Glutamate + H2O + NADP+ ⇌ 2-Oxoglutarate + H+ + NADPH + Ammonium | cytosol | 1.4.1.4 | PP_0675 | -
GLUSy: glutamate synthase NADPH | 2-Oxoglutarate + L-Glutamine + H+ + NADPH → 2 L-Glutamate + NADP+ | cytosol | 1.4.1.13 | PP_5075 and PP_5076 | -